MGYG000313469.gff (ParkinsonLab/ChickenGIT_modeling): sucrose degradation IV (sucrose phosphorylase)
Organism: an organism or community that the file does not name
9 reactions and 3 genes.

reaction | equation | compartment | EC | gene rule | PMID
alpha-D-Glucose 1-phosphate 1,6-phosphomutase | Glucose-1-phosphate <=> D-glucose-6-phosphate | cytosol | 5.4.2.2, 2.7.5.1 | MGYG000313469_3_18709_17156 | -
D-glucose-6-phosphate aldose-ketose-isomerase | D-glucose-6-phosphate <=> D-fructose-6-phosphate | cytosol | 5.3.1.9 | MGYG000313469_19_16367_15084 | -
beta-D-Glucose 6-phosphate ketol-isomerase | beta-D-Glucose 6-phosphate <=> D-fructose-6-phosphate | cytosol | 5.3.1.9 | MGYG000313469_19_16367_15084 | -
alpha-D-Glucose 6-phosphate ketol-isomerase | D-glucose-6-phosphate <=> beta-D-Glucose 6-phosphate | cytosol | 5.3.1.9 | MGYG000313469_19_16367_15084 | -
alpha-D-glucose 1,6-phosphomutase | Glucose-1-phosphate <=> beta-D-Glucose 6-phosphate | cytosol | 5.4.2.2, 2.7.5.1 | MGYG000313469_3_18709_17156 | -
D-Ribose 1,5-phosphomutase | Ribose 1-phosphate <=> ribose-5-phosphate | cytosol | 5.4.2.7, 2.7.5.6 | MGYG000313469_3_18709_17156 or MGYG000313469_51_6420_7592 | -
alpha-D-Hexose 1-phosphate 1,6-phosphomutase | alpha-D-Hexose 1-phosphate <=> alpha-D-Hexose 6-phosphate | cytosol | 5.4.2.2, 2.7.5.1 | MGYG000313469_3_18709_17156 | -
D-Ribose 1,5-phosphomutase | Ribose 1-phosphate <=> alpha-D-Ribose 5-phosphate | cytosol | 5.4.2.7, 2.7.5.6 | MGYG000313469_3_18709_17156 or MGYG000313469_51_6420_7592 | -
alpha-D-Glucose 6-phosphate ketol-isomerase | 6-O-phosphonato-alpha-D-glucopyranose <=> 6-O-phosphonato-beta-D-fructofuranose | cytosol | 5.3.1.9 | MGYG000313469_19_16367_15084 | -